Pathway: Metabolic pathways - Cupriavidus sp. KK10 (part 11 of 11)
KEGG pathway cuk01100
Organism: Cupriavidus sp. KK10 (Prokaryotes > Bacteria > Betaproteobacteria > Cupriavidus)
The steps and any description are KEGG's general ones. This genome's genes are matched to them by orthology.

## Further reactions
  MurAc(oyl-L-Ala-D-gamma-Glu-L-Lys-D-Ala-D-Ala)-diphospho-undecaprenol <=> Undecaprenyl-diphospho-N-acetylmuramoyl-(N-acetylglucosamine)-L-alanyl-gamma-D-glutamyl-L-lysyl-D-alanyl-D-alanine. MurAc(oyl-L-Ala-D-gamma-Glu-L-Lys-D-Ala-D-Ala)-diphospho-undecaprenol + UDP-N-acetyl-alpha-D-glucosamine <=> Undecaprenyl-diphospho-N-acetylmuramoyl-(N-acetylglucosamine)-L-alanyl-gamma-D-glutamyl-L-lysyl-D-alanyl-D-alanine + UDP (R05662, EC 2.4.1.227). Catalysed by UDP-N-acetylglucosamine--N-acetylmuramyl-(pentapeptide) pyrophosphoryl-undecaprenol N-acetylglucosamine transferase: murG.
  XTP <=> Xanthosine 5'-phosphate. XTP + H2O <=> Xanthosine 5'-phosphate + Diphosphate (R02720, EC 3.6.1.66). Catalysed by XTP/dITP diphosphohydrolase: rdgB.
  5-Hydroxyindoleacetaldehyde <=> Serotonin. Serotonin + H2O + Oxygen <=> 5-Hydroxyindoleacetaldehyde + Ammonia + Hydrogen peroxide (R02908, EC 1.4.3.4). Catalysed by monoamine oxidase: KB879_31960, KB879_32030.
  Pantetheine <=> Pantetheine 4'-phosphate. ATP + Pantetheine <=> ADP + Pantetheine 4'-phosphate (R02971, EC 2.7.1.33). Catalysed by type III pantothenate kinase: KB879_00565.
  3-Mercaptolactate <=> Mercaptopyruvate. 3-Mercaptolactate + NAD+ <=> Mercaptopyruvate + NADH + H+ (R03104, EC 1.1.1.27). Catalysed by L-lactate dehydrogenase: KB879_03515, KB879_22760.
  UDP-N-acetylmuramoyl-L-alanine <=> UDP-N-acetylmuramate. ATP + UDP-N-acetylmuramate + L-Alanine <=> ADP + Orthophosphate + UDP-N-acetylmuramoyl-L-alanine (R03193, EC 6.3.2.8). Catalysed by UDP-N-acetylmuramate--alanine ligase: KB879_28675.
  4-Trimethylammoniobutanal <=> 4-Trimethylammoniobutanoate. 4-Trimethylammoniobutanal + NAD+ + H2O <=> 4-Trimethylammoniobutanoate + NADH + H+ (R03283, EC 1.2.1.3). Catalysed by aldehyde dehydrogenase (NAD+): KB879_03980, KB879_21885, KB879_32280, KB879_32360, KB879_35265.
  3-Hydroxyphenylacetate <=> 3,4-Dihydroxyphenylacetate. 3-Hydroxyphenylacetate + Oxygen + NADH + H+ <=> 3,4-Dihydroxyphenylacetate + NAD+ + H2O (R03299, EC 1.14.14.9). Catalysed by 4-hydroxyphenylacetate 3-monooxygenase: KB879_19965.
  2-Carboxy-2,5-dihydro-5-oxofuran-2-acetate <=> 3-Carboxy-cis,cis-muconate (R03307, EC 5.5.1.2). Catalysed by 3-carboxy-cis,cis-muconate cycloisomerase: KB879_13180, KB879_16675, KB879_19785.
  3-Carboxy-cis,cis-muconate <=> 3,4-Dihydroxybenzoate. 3,4-Dihydroxybenzoate + Oxygen <=> 3-Carboxy-cis,cis-muconate (R01631, EC 1.13.11.3). Catalysed by protocatechuate 3,4-dioxygenase, alpha subunit: pcaG (KB879_16680); protocatechuate 3,4-dioxygenase, beta subunit: pcaH (KB879_16685).
  (R)-3-(4-Hydroxyphenyl)lactate <=> 3-(4-Hydroxyphenyl)pyruvate. (R)-3-(4-Hydroxyphenyl)lactate + NAD+ <=> 3-(4-Hydroxyphenyl)pyruvate + NADH + H+ (R03337, EC 1.1.1.237). Catalysed by hydroxycarboxylate dehydrogenase B: KB879_09545.
  (R)-3-(4-Hydroxyphenyl)lactate <=> 3-(4-Hydroxyphenyl)pyruvate. (R)-3-(4-Hydroxyphenyl)lactate + NADP+ <=> 3-(4-Hydroxyphenyl)pyruvate + NADPH + H+ (R03339, EC 1.1.1.237). Catalysed by hydroxycarboxylate dehydrogenase B: KB879_09545.
  2-Carboxy-2,5-dihydro-5-oxofuran-2-acetate <=> 2-Oxo-2,3-dihydrofuran-5-acetate. 2-Carboxy-2,5-dihydro-5-oxofuran-2-acetate <=> 2-Oxo-2,3-dihydrofuran-5-acetate + CO2 (R03470, EC 4.1.1.44). Catalysed by 4-carboxymuconolactone decarboxylase: KB879_03055; 3-oxoadipate enol-lactonase / 4-carboxymuconolactone decarboxylase: pcaD.
  3'-AMP <=> Adenosine. 3'-AMP + H2O <=> Adenosine + Orthophosphate (R01562, EC 3.1.3.6). Catalysed by 5'/3'-nucleotidase: KB879_20410, surE.
  3'-UMP <=> Uridine. 3'-UMP + H2O <=> Uridine + Orthophosphate (R01877, EC 3.1.3.6). Catalysed by 5'/3'-nucleotidase: KB879_20410, surE.
  Cyanate <=> Carbamate. Cyanate + H+ + HCO3- <=> CO2 + Carbamate (R03546, EC 4.2.1.104). Catalysed by cyanate lyase: cynS (KB879_17975).
  Carbamate <=> Carbamoyl phosphate. ATP + Carbamate <=> ADP + Carbamoyl phosphate (R01395, EC 6.3.5.5). Catalysed by carbamoyl-phosphate synthase large subunit: carB; carbamoyl-phosphate synthase small subunit: carA.
  L-Selenocysteine <=> L-Alanine + Hydrogen selenide. L-Selenocysteine + Reduced acceptor <=> Hydrogen selenide + L-Alanine + Acceptor (R03599, EC 4.4.1.16). Catalysed by cysteine desulfurase / selenocysteine lyase: KB879_12770.
  Hydrogen selenide <=> Selenophosphoric acid. ATP + Hydrogen selenide + H2O <=> AMP + Selenophosphoric acid + Orthophosphate (R03595, EC 2.7.9.3). Catalysed by selenide, water dikinase: selD (KB879_19350).
  Glutaminyl-tRNA <=> L-Glutamine. ATP + L-Glutamine + tRNA(Gln) <=> AMP + Diphosphate + Glutaminyl-tRNA (R03652, EC 6.1.1.18). Catalysed by glutaminyl-tRNA synthetase: KB879_25820.
  Aminoacetone <=> Methylglyoxal. Aminoacetone + H2O + Oxygen <=> Methylglyoxal + Ammonia + Hydrogen peroxide (R02529, EC 1.4.3.4). Catalysed by monoamine oxidase: KB879_31960, KB879_32030.
  Phylloquinone <=> Phylloquinol. Phylloquinone + NADH + H+ <=> Phylloquinol + NAD+ (R03816, EC 1.6.5.2). Catalysed by NAD(P)H dehydrogenase (quinone): KB879_16755; NAD(P)H dehydrogenase (quinone): wrbA, KB879_15690.
  Glutaminyl-tRNA <=> L-Glutamyl-tRNA(Gln). Glutaminyl-tRNA + L-Glutamate + Orthophosphate + ADP <=> L-Glutamyl-tRNA(Gln) + L-Glutamine + ATP + H2O (R03905, EC 6.3.5.7). Catalysed by aspartyl-tRNA(Asn)/glutamyl-tRNA(Gln) amidotransferase subunit A: gatA (KB879_00440), KB879_07760, KB879_19975, KB879_21730, KB879_27785, KB879_33625, KB879_34755; aspartyl-tRNA(Asn)/glutamyl-tRNA(Gln) amidotransferase subunit B: gatB (KB879_00425); aspartyl-tRNA(Asn)/glutamyl-tRNA(Gln) amidotransferase subunit C: gatC (KB879_00445).
  3'-CMP <=> Cytidine. 3'-CMP + H2O <=> Cytidine + Orthophosphate (R02370, EC 3.1.3.6). Catalysed by 5'/3'-nucleotidase: KB879_20410, surE.
  Chloranil <=> Tetrachlorohydroquinone. Tetrachlorohydroquinone + NAD+ <=> Chloranil + NADH + H+ (R11585, EC 1.1.1.404). Catalysed by tetrachlorobenzoquinone reductase: KB879_21125.
  2-Hydroxyglutarate <=> 2-Hydroxyglutaryl-CoA. Acetyl-CoA + 2-Hydroxyglutarate <=> Acetate + 2-Hydroxyglutaryl-CoA (R04000, EC 2.8.3.12). Catalysed by glutaconate CoA-transferase, subunit B: KB879_20725.
  3-Hydroxyisovaleryl-CoA <=> 3-Methylcrotonyl-CoA. 3-Hydroxyisovaleryl-CoA <=> 3-Methylcrotonyl-CoA + H2O (R04137, EC 4.2.1.17). Catalysed by enoyl-CoA hydratase: KB879_28845, KB879_37310.
  2-Aminoethylphosphonate <=> Phosphonoacetaldehyde. 2-Aminoethylphosphonate + Pyruvate <=> Phosphonoacetaldehyde + L-Alanine (R04152, EC 2.6.1.37). Catalysed by 2-aminoethylphosphonate-pyruvate transaminase: KB879_14825.
  (2S,3S)-3-Hydroxy-2-methylbutanoyl-CoA <=> 2-Methylbut-2-enoyl-CoA. (2S,3S)-3-Hydroxy-2-methylbutanoyl-CoA <=> 2-Methylbut-2-enoyl-CoA + H2O (R04204, EC 4.2.1.17). Catalysed by enoyl-CoA hydratase: KB879_28845, KB879_37310.
  2-Methylbut-2-enoyl-CoA <=> (S)-2-Methylbutanoyl-CoA. (S)-2-Methylbutanoyl-CoA + Acceptor <=> 2-Methylbut-2-enoyl-CoA + Reduced acceptor (R03172, EC 1.3.8.1, 1.3.8.5, 1.3.8.7). Catalysed by butyryl-CoA dehydrogenase: KB879_00745; acyl-CoA dehydrogenase: KB879_05430, KB879_07565, KB879_07595, KB879_11730, KB879_14095, KB879_14165, KB879_20895, KB879_20995, KB879_24190, KB879_24890, KB879_25940, KB879_35175; short-chain 2-methylacyl-CoA dehydrogenase: KB879_34205.
  O-1-Alk-1-enyl-2-acyl-sn-glycero-3-phosphoethanolamine <=> 1-Alkenyl-2-acylglycerol. O-1-Alk-1-enyl-2-acyl-sn-glycero-3-phosphoethanolamine + H2O <=> 1-Alkenyl-2-acylglycerol + Ethanolamine phosphate (R07381, EC 3.1.4.3). Catalysed by phospholipase C: KB879_10110, KB879_10595, KB879_11410, KB879_20110, KB879_25550.
  O-1-Alk-1-enyl-2-acyl-sn-glycero-3-phosphoethanolamine <=> 2-Acyl-1-(1-alkenyl)-sn-glycero-3-phosphate. O-1-Alk-1-enyl-2-acyl-sn-glycero-3-phosphoethanolamine + H2O <=> 2-Acyl-1-(1-alkenyl)-sn-glycero-3-phosphate + Ethanolamine (R07385, EC 3.1.4.4). Catalysed by phospholipase D1/2: KB879_09495.
  3-(3-Hydroxyphenyl)propanoic acid <=> 3-(2,3-Dihydroxyphenyl)propanoate. 3-(3-Hydroxyphenyl)propanoic acid + Oxygen + NADH + H+ <=> 3-(2,3-Dihydroxyphenyl)propanoate + H2O + NAD+ (R06786, EC 1.14.13.127). Catalysed by 3-(3-hydroxy-phenyl)propionate hydroxylase: KB879_12915, KB879_17680, KB879_31610, KB879_35455.
  Phenylpropanoate <=> cis-3-(Carboxy-ethyl)-3,5-cyclo-hexadiene-1,2-diol. Phenylpropanoate + Oxygen + NADH + H+ <=> cis-3-(Carboxy-ethyl)-3,5-cyclo-hexadiene-1,2-diol + NAD+ (R06782, EC 1.14.12.19). Catalysed by 3-phenylpropionate/trans-cinnamate dioxygenase ferredoxin reductase component: KB879_08280, KB879_08730; 3-phenylpropionate/trans-cinnamate dioxygenase ferredoxin component: KB879_08735, KB879_12785.
  5-Hydroxyindoleacetaldehyde <=> 5-Hydroxyindoleacetate. 5-Hydroxyindoleacetaldehyde + NAD+ + H2O <=> 5-Hydroxyindoleacetate + H+ + NADH (R04903, EC 1.2.1.3). Catalysed by aldehyde dehydrogenase (NAD+): KB879_03980, KB879_21885, KB879_32280, KB879_32360, KB879_35265.
  5-Hydroxykynurenamine <=> 4,6-Dihydroxyquinoline. 5-Hydroxykynurenamine + H2O + Oxygen <=> 4,6-Dihydroxyquinoline + Ammonia + Hydrogen peroxide + H2O (R04908, EC 1.4.3.4). Catalysed by monoamine oxidase: KB879_31960, KB879_32030.
  L-Selenocystathionine <=> Selenohomocysteine. L-Selenocystathionine + H2O <=> Selenohomocysteine + Ammonia + Pyruvate (R04941, EC 4.4.1.13). Catalysed by cysteine-S-conjugate beta-lyase: KB879_07450, metC.
  Selenohomocysteine <=> L-Selenomethionine. Selenohomocysteine + 5-Methyltetrahydropteroyltri-L-glutamate <=> L-Selenomethionine + Tetrahydropteroyltri-L-glutamate (R09365, EC 2.1.1.13, 2.1.1.14). Catalysed by 5-methyltetrahydrofolate--homocysteine methyltransferase: KB879_00635, metH; 5-methyltetrahydropteroyltriglutamate--homocysteine methyltransferase: metE.
  L-Selenomethionine <=> Selenomethionyl-tRNA(Met). ATP + L-Selenomethionine + tRNA(Met) <=> AMP + Diphosphate + Selenomethionyl-tRNA(Met) (R04773, EC 6.1.1.10). Catalysed by methionyl-tRNA synthetase: metG (KB879_26925).
  Guanosine 3'-phosphate <=> Guanosine. Guanosine 3'-phosphate + H2O <=> Guanosine + Orthophosphate (R02148, EC 3.1.3.6). Catalysed by 5'/3'-nucleotidase: KB879_20410, surE.
  Ethanol <=> Acetaldehyde. Ethanol + 2 Ferricytochrome c <=> 2 Ferrocytochrome c + Acetaldehyde + 2 H+ (R05198, EC 1.1.2.8). Catalysed by alcohol dehydrogenase (cytochrome c): KB879_10010.
  trans-3-Chloroacrylic acid <=> trans-3-Chloroallyl aldehyde. trans-3-Chloroallyl aldehyde + H2O <=> trans-3-Chloroacrylic acid + 2 H+ (R05237, EC 1.2.1.3). Catalysed by aldehyde dehydrogenase (NAD+): KB879_03980, KB879_21885, KB879_32280, KB879_32360, KB879_35265.
  trans-3-Chloroallyl aldehyde <=> trans-3-Chloro-2-propene-1-ol. trans-3-Chloro-2-propene-1-ol + NAD+ <=> trans-3-Chloroallyl aldehyde + NADH + H+ (R05233, EC 1.1.1.1). Catalysed by S-(hydroxymethyl)glutathione dehydrogenase / alcohol dehydrogenase: KB879_10795, KB879_15100, KB879_32330, KB879_35250; alcohol dehydrogenase, propanol-preferring: KB879_11925; alcohol dehydrogenase: KB879_11895.
  cis-3-Chloroacrylic acid <=> cis-3-Chloroallyl aldehyde. cis-3-Chloroallyl aldehyde + H2O <=> cis-3-Chloroacrylic acid + 2 H+ (R05238, EC 1.2.1.3). Catalysed by aldehyde dehydrogenase (NAD+): KB879_03980, KB879_21885, KB879_32280, KB879_32360, KB879_35265.
  cis-3-Chloroallyl aldehyde <=> cis-3-Chloro-2-propene-1-ol. cis-3-Chloro-2-propene-1-ol + NAD+ <=> cis-3-Chloroallyl aldehyde + NADH + H+ (R05234, EC 1.1.1.1). Catalysed by S-(hydroxymethyl)glutathione dehydrogenase / alcohol dehydrogenase: KB879_10795, KB879_15100, KB879_32330, KB879_35250; alcohol dehydrogenase, propanol-preferring: KB879_11925; alcohol dehydrogenase: KB879_11895.
  Chloroacetic acid <=> Chloroacetaldehyde. Chloroacetaldehyde + NAD+ + H2O <=> Chloroacetic acid + NADH + H+ (R05286, EC 1.2.1.3). Catalysed by aldehyde dehydrogenase (NAD+): KB879_03980, KB879_21885, KB879_32280, KB879_32360, KB879_35265.
  Chloroacetaldehyde <=> 2-Chloroethanol. 2-Chloroethanol + 2 Ferricytochrome c <=> Chloroacetaldehyde + 2 Ferrocytochrome c + 2 H+ (R05285, EC 1.1.2.8). Catalysed by alcohol dehydrogenase (cytochrome c): KB879_10010.
  Chloroacetic acid <=> Glycolate. Chloroacetic acid + H2O <=> Glycolate + Hydrochloric acid (R05287, EC 3.8.1.2, 3.8.1.3). Catalysed by 2-haloacid dehalogenase: KB879_23015, KB879_35745; haloacetate dehalogenase: KB879_00870, KB879_33525.
  Adipyl-CoA <=> 5-Carboxy-2-pentenoyl-CoA. Adipyl-CoA + FAD <=> 5-Carboxy-2-pentenoyl-CoA + FADH2 (R06943, EC 1.3.99.-). Catalysed by acyl-CoA dehydrogenase: KB879_11750, KB879_17670, KB879_19925.
  2-Chloromaleylacetate <=> 2-Maleylacetate. 2-Chloromaleylacetate + NADH <=> 2-Maleylacetate + NAD+ + Cl- (R05355, EC 1.3.1.32). Catalysed by maleylacetate reductase: KB879_38340, KB879_38675.
  Fluorene <=> Fluoren-9-ol. Fluorene + Oxygen + NADH + H+ <=> Fluoren-9-ol + NAD+ + H2O (R05422, EC 1.14.12.12, 1.14.12.-). Catalysed by naphthalene 1,2-dioxygenase ferredoxin component: KB879_08285.
  cis-2-Chloro-4-carboxymethylenebut-2-en-1,4-olide <=> 2-Chloromaleylacetate. cis-2-Chloro-4-carboxymethylenebut-2-en-1,4-olide + H2O <=> 2-Chloromaleylacetate (R05511, EC 3.1.1.45). Catalysed by carboxymethylenebutenolidase: KB879_18580, KB879_22985, KB879_25630, KB879_29755.
  4-Chlorocatechol <=> 5-Chloro-2-hydroxymuconic semialdehyde. 4-Chlorocatechol + Oxygen <=> 5-Chloro-2-hydroxymuconic semialdehyde (R05406, EC 1.13.11.2). Catalysed by catechol 2,3-dioxygenase: KB879_20180.
  Biuret <=> Urea-1-carboxylate. Biuret + H2O <=> Urea-1-carboxylate + Ammonia (R05563, EC 3.5.1.84). Catalysed by biuret amidohydrolase: KB879_33835.
  D-Galactarate <=> 5-Dehydro-4-deoxy-D-glucarate. D-Galactarate <=> 5-Dehydro-4-deoxy-D-glucarate + H2O (R05608, EC 4.2.1.42). Catalysed by galactarate dehydratase: garD (KB879_09625).
  L-Allothreonine <=> Glycine. L-Allothreonine <=> Glycine + Acetaldehyde (R06171, EC 4.1.2.48). Catalysed by threonine aldolase: KB879_25710.
  (R,R)-Tartaric acid <=> 2-Hydroxy-3-oxosuccinate. (R,R)-Tartaric acid + NAD+ <=> 2-Hydroxy-3-oxosuccinate + NADH + H+ (R06180, EC 1.1.1.93). Catalysed by tartrate dehydrogenase/decarboxylase / D-malate dehydrogenase: KB879_02760, KB879_22725, KB879_34460.
  4'-Hydroxyacetophenone <=> 4-Hydroxyphenyl acetate. 4'-Hydroxyacetophenone + NADPH + H+ + Oxygen <=> 4-Hydroxyphenyl acetate + NADP+ + H2O (R06892, EC 1.14.13.84). Catalysed by 4-hydroxyacetophenone monooxygenase: KB879_33605.
  Anthracene <=> Anthracene-cis-1,2-dihydrodiol. Anthracene + Oxygen + NADH + H+ <=> Anthracene-cis-1,2-dihydrodiol + NAD+ (R07704, EC 1.14.12.12). Catalysed by naphthalene 1,2-dioxygenase ferredoxin component: KB879_08285.
  2-Fluorobenzoate <=> 2-Fluorocyclohexadiene-cis,cis-1,2-diol-1-carboxylate. 2-Fluorobenzoate + NADH + H+ + Oxygen <=> 2-Fluorocyclohexadiene-cis,cis-1,2-diol-1-carboxylate + NAD+ (R08100, EC 1.14.12.10). Catalysed by benzoate/toluate 1,2-dioxygenase subunit alpha: benA; benzoate/toluate 1,2-dioxygenase subunit beta: benB; benzoate/toluate 1,2-dioxygenase reductase component: KB879_22060.
  3-Fluorobenzoate <=> 5-Fluorocyclohexadiene-cis,cis-1,2-diol-1-carboxylate. 3-Fluorobenzoate + NADH + H+ + Oxygen <=> 5-Fluorocyclohexadiene-cis,cis-1,2-diol-1-carboxylate + NAD+ (R08109, EC 1.14.12.10). Catalysed by benzoate/toluate 1,2-dioxygenase subunit alpha: benA; benzoate/toluate 1,2-dioxygenase subunit beta: benB; benzoate/toluate 1,2-dioxygenase reductase component: KB879_22060.
  5-Fluorocyclohexadiene-cis,cis-1,2-diol-1-carboxylate <=> 4-Fluorocatechol. 5-Fluorocyclohexadiene-cis,cis-1,2-diol-1-carboxylate + NAD+ <=> 4-Fluorocatechol + NADH + CO2 + H+ (R08112, EC 1.3.1.25). Catalysed by dihydroxycyclohexadiene carboxylate dehydrogenase: KB879_22055.
  4-Fluorocatechol <=> 3-Fluoro-cis,cis-muconate. 4-Fluorocatechol + Oxygen <=> 3-Fluoro-cis,cis-muconate (R08115, EC 1.13.11.1). Catalysed by catechol 1,2-dioxygenase: catA.
  3-Fluoro-cis,cis-muconate <=> 4-Fluoromuconolactone (R08116, EC 5.5.1.1). Catalysed by muconate cycloisomerase: KB879_20130, KB879_22085.
  4-Fluoromuconolactone <=> 2-Maleylacetate. 4-Fluoromuconolactone + H2O <=> 2-Maleylacetate + Hydrofluoric acid (R08121, EC 3.1.1.45). Catalysed by carboxymethylenebutenolidase: KB879_18580, KB879_22985, KB879_25630, KB879_29755.
  4-Fluorobenzoate <=> 4-Fluorocyclohexadiene-cis,cis-1,2-diol-1-carboxylate. 4-Fluorobenzoate + NADH + H+ + Oxygen <=> 4-Fluorocyclohexadiene-cis,cis-1,2-diol-1-carboxylate + NAD+ (R08110, EC 1.14.12.10). Catalysed by benzoate/toluate 1,2-dioxygenase subunit alpha: benA; benzoate/toluate 1,2-dioxygenase subunit beta: benB; benzoate/toluate 1,2-dioxygenase reductase component: KB879_22060.
  4-Fluorocyclohexadiene-cis,cis-1,2-diol-1-carboxylate <=> 4-Fluorocatechol. 4-Fluorocyclohexadiene-cis,cis-1,2-diol-1-carboxylate + NAD+ <=> 4-Fluorocatechol + NADH + CO2 + H+ (R08113, EC 1.3.1.25). Catalysed by dihydroxycyclohexadiene carboxylate dehydrogenase: KB879_22055.
  2-Furoate <=> 2-Furoyl-CoA. ATP + 2-Furoate + CoA <=> AMP + Diphosphate + 2-Furoyl-CoA (R02986, EC 6.2.1.31). Catalysed by 2-furoate---CoA ligase: KB879_34360.
  2-Furoyl-CoA <=> S-(5-Hydroxy-2-furoyl)-CoA. 2-Furoyl-CoA + Acceptor + H2O <=> S-(5-Hydroxy-2-furoyl)-CoA + Reduced acceptor (R02987, EC 1.3.99.8). Catalysed by 2-furoyl-CoA dehydrogenase large subunit: KB879_34375; 2-furoyl-CoA dehydrogenase FAD binding subunit: KB879_34370; 2-furoyl-CoA dehydrogenase 2Fe-2S iron sulfur subunit: KB879_34365.
  2-Oxoglutaryl-CoA <=> 2-Oxoglutarate. 2-Oxoglutaryl-CoA + H2O <=> 2-Oxoglutarate + CoA (R10210). Catalysed by 2-oxoglutaroyl-CoA hydrolase: KB879_34355.
  Propane-1,2-diol <=> Hydroxyacetone. Propane-1,2-diol + NAD+ <=> Hydroxyacetone + NADH + H+ (R10717, EC 1.1.1.6). Catalysed by glycerol dehydrogenase: KB879_34820.
  (S)-2-Aminobutanoate <=> 2-Oxobutanoate. (S)-2-Aminobutanoate + 2-Oxoglutarate <=> 2-Oxobutanoate + L-Glutamate (R10991, EC 2.6.1.42). Catalysed by branched-chain amino acid aminotransferase: KB879_03210, KB879_19750.
  (S)-2-Aminobutanoate <=> gamma-L-Glutamyl-L-2-aminobutyrate. ATP + L-Glutamate + (S)-2-Aminobutanoate <=> ADP + Orthophosphate + gamma-L-Glutamyl-L-2-aminobutyrate (R10993, EC 6.3.2.2). Catalysed by glutamate---cysteine ligase: gshA.
  gamma-L-Glutamyl-L-2-aminobutyrate <=> Ophthalmate. ATP + gamma-L-Glutamyl-L-2-aminobutyrate + Glycine <=> ADP + Orthophosphate + Ophthalmate (R10994, EC 6.3.2.3). Catalysed by glutathione synthase: gshB.
  Oxamate <=> Oxalate. Oxamate + H2O <=> Oxalate + Ammonia (R11617, EC 3.5.1.126). Catalysed by oxamate amidohydrolase: KB879_04200.
  H. pylori KDO2-lipid IVA <=> Stearoyl-KDO2-lipid IVA. Octadecanoyl-[acyl-carrier protein] + H. pylori KDO2-lipid IVA <=> Stearoyl-KDO2-lipid IVA + Acyl-carrier protein (R12193, EC 2.3.1.-). Catalysed by Kdo2-lipid IVA lauroyltransferase/acyltransferase: KB879_01010, KB879_01015, KB879_09405.
  Acyl-[acyl-carrier protein] <=> Acyl phosphate. Acyl-[acyl-carrier protein] + Orthophosphate <=> Acyl phosphate + Acyl-carrier protein (R12240, EC 2.3.1.274). Catalysed by phosphate acyltransferase: plsX (KB879_24765).
  Acyl-[acyl-carrier protein] + Malonyl-[acyl-carrier protein] <=> 3-Oxoacyl-[acyl-carrier protein] + CO2 + Acyl-carrier protein (R02768, EC 2.3.1.179, 2.3.1.41). Catalysed by 3-oxoacyl-[acyl-carrier-protein] synthase I: KB879_13470; 3-oxoacyl-[acyl-carrier-protein] synthase II: fabF.

## Other genes on the map
  ccoN (KB879_23500): cytochrome-c oxidase, cbb3-type subunit I [K00404; EC 7.1.1.9]
  ccoO (KB879_23495): cytochrome-c oxidase, cbb3-type subunit II [K00405]
  ccoP (KB879_23485): cytochrome-c oxidase, cbb3-type subunit III [K00406]
  KB879_23490: CcoQ/FixQ family Cbb3-type cytochrome c oxidase assembly chaperone [K00407]
  petA (KB879_29305): ubiquinol-cytochrome c reductase iron-sulfur subunit [K00411; EC 7.1.1.8]
  KB879_29300: cytochrome bc complex cytochrome b subunit [K00412]
  KB879_29295: cytochrome c1 [K00413]
  KB879_27610: acyl-CoA desaturase [K00507; EC 1.14.19.1]
  KB879_20450: nuclear transport factor 2 family protein [K01822; EC 5.3.3.1]
  atpB (KB879_30575): F0F1 ATP synthase subunit A [K02108]
  KB879_30565: F0F1 ATP synthase subunit B [K02109]
  atpE (KB879_30570): F0F1 ATP synthase subunit C [K02110]
  atpA (KB879_30555): F0F1 ATP synthase subunit alpha [K02111; EC 7.1.2.2, 7.2.2.1]
  atpD (KB879_30545): F0F1 ATP synthase subunit beta [K02112; EC 7.1.2.2, 7.2.2.1]
  KB879_30560: F0F1 ATP synthase subunit delta [K02113]
  KB879_30540: F0F1 ATP synthase subunit epsilon [K02114]
  atpG (KB879_30550): F0F1 ATP synthase subunit gamma [K02115]
  KB879_02100: cytochrome c oxidase assembly protein [K02258]
  ctaD (KB879_02090): cytochrome c oxidase subunit I [K02274; EC 7.1.1.9]
  ctaD (KB879_15460): cytochrome c oxidase subunit I [K02274; EC 7.1.1.9]
  coxB (KB879_02085): cytochrome c oxidase subunit II [K02275; EC 7.1.1.9]
  KB879_03750: cupredoxin domain-containing protein [K02275; EC 7.1.1.9]
  KB879_15465: cytochrome c oxidase subunit II [K02275; EC 7.1.1.9]
  KB879_02110: cytochrome c oxidase subunit 3 [K02276; EC 7.1.1.9]
  KB879_15450: heme-copper oxidase subunit III family protein [K02276; EC 7.1.1.9]
  KB879_15455: bb3-type cytochrome oxidase subunit III [K02276; EC 7.1.1.9]
  KB879_15445: cytochrome C oxidase subunit IV family protein [K02277; EC 7.1.1.9]
  cyoC (KB879_05340): cytochrome o ubiquinol oxidase subunit III [K02299]
  cyoC (KB879_08385): cytochrome o ubiquinol oxidase subunit III [K02299]
  cyoC (KB879_09915): cytochrome o ubiquinol oxidase subunit III [K02299]
  cyoD (KB879_05345): cytochrome o ubiquinol oxidase subunit IV [K02300]
  cyoD (KB879_08380): cytochrome o ubiquinol oxidase subunit IV [K02300]
  cyoD (KB879_09920): cytochrome o ubiquinol oxidase subunit IV [K02300]
  waaC (KB879_04465): lipopolysaccharide heptosyltransferase I [K02841; EC 2.4.99.23]
  waaC (KB879_26585): lipopolysaccharide heptosyltransferase I [K02841; EC 2.4.99.23]
  waaF (KB879_03200): lipopolysaccharide heptosyltransferase II [K02843; EC 2.4.99.24]
  KB879_28710: penicillin-binding protein 2 [K03587; EC 3.4.16.4]
  mtgA (KB879_28215): monofunctional biosynthetic peptidoglycan transglycosylase [K03814; EC 2.4.99.28]
  KB879_21505: NAD(P)/FAD-dependent oxidoreductase [K03885; EC 1.6.5.9]
  KB879_25635: NAD(P)/FAD-dependent oxidoreductase [K03885; EC 1.6.5.9]
  KB879_14895: PBP1A family penicillin-binding protein [K05366; EC 2.4.99.28, 3.4.16.4]
  KB879_15290: transglycosylase domain-containing protein [K05366; EC 2.4.99.28, 3.4.16.4]
  KB879_15955: transglycosylase domain-containing protein [K05366; EC 2.4.99.28, 3.4.16.4]
  KB879_29520: penicillin-binding protein 1A [K05366; EC 2.4.99.28, 3.4.16.4]
  pbpC (KB879_30750): penicillin-binding protein 1C [K05367; EC 2.4.99.28]
  mrdA (KB879_00465): penicillin-binding protein 2 [K05515; EC 3.4.16.4]
  KB879_01860: D-alanyl-D-alanine carboxypeptidase [K07258; EC 3.4.16.4]
  dacB (KB879_03280): D-alanyl-D-alanine carboxypeptidase/D-alanyl-D-alanine-endopeptidase [K07259; EC 3.4.16.4, 3.4.21.-]
  KB879_10015: c-type cytochrome [K08738]
  KB879_16780: cytochrome c family protein [K08738]
  KB879_30200: c-type cytochrome [K08738]
  KB879_16840: SCP2 sterol-binding domain-containing protein [K24843]

## Modules complete in this genome
  Valine/isoleucine biosynthesis, pyruvate => valine / 2-oxobutanoate => isoleucine (M00019)
  Serine biosynthesis, glycerate-3P => serine (M00020)
  Cysteine biosynthesis, serine => cysteine (M00021)
  Shikimate pathway, phosphoenolpyruvate + erythrose-4P => chorismate (M00022)
  Tryptophan biosynthesis, chorismate => tryptophan (M00023)
  Phenylalanine biosynthesis, chorismate => phenylpyruvate => phenylalanine (M00024)
  Tyrosine biosynthesis, chorismate => HPP => tyrosine (M00025)
  GABA (gamma-Aminobutyrate) shunt (M00027)
  Tetrahydrofolate biosynthesis, GTP => THF (M00126)
  Histidine biosynthesis, PRPP => histidine (M00026)
  Ornithine biosynthesis, glutamate => ornithine (M00028)
  De novo purine biosynthesis, PRPP + glutamine => IMP (M00048)
  Adenine ribonucleotide biosynthesis, IMP => ADP,ATP (M00049)
  Guanine ribonucleotide biosynthesis, IMP => GDP,GTP (M00050)
  Pyrimidine ribonucleotide biosynthesis, UMP => UDP/UTP,CDP/CTP (M00052)
  Cytochrome c oxidase, cbb3-type (M00156)
  Deoxyribonucleotide biosynthesis, ADP/GDP/CDP/UDP => dATP/dGTP/dCTP/dUTP (M00053)
  Leucine degradation, leucine => acetoacetate + acetyl-CoA (M00036)
  beta-Oxidation, acyl-CoA synthesis (M00086)
  ADP-LDmanHep biosynthesis, sedoheptulose-7P => ADP-LDmanHep (M00064)
  Tyrosine degradation, tyrosine => homogentisate (M00044)
  Histidine degradation, histidine => N-formiminoglutamate => glutamate (M00045)
  NADH:quinone oxidoreductase, prokaryotes (M00144)
  Succinate dehydrogenase, prokaryotes (M00149)
  Citrate cycle, first carbon oxidation, oxaloacetate => 2-oxoglutarate (M00010)
  Citrate cycle, second carbon oxidation, 2-oxoglutarate => oxaloacetate (M00011)
  Glyoxylate cycle (M00012)
  Glycolysis, core module involving three-carbon compounds (M00002)
  Gluconeogenesis, oxaloacetate => fructose-6P (M00003)
  PRPP biosynthesis, ribose-5P => PRPP (M00005)
  NAD biosynthesis, aspartate => quinolinate => NAD (M00115)
  Glutathione biosynthesis, glutamate => glutathione (M00118)
  Pantothenate biosynthesis, valine/L-aspartate => pantothenate (M00119)
  Pentose phosphate pathway, non-oxidative phase, fructose-6P => ribose-5P (M00007)
  Entner-Doudoroff pathway, glucose-6P => glyceraldehyde-3P + pyruvate (M00008)
  Citrate cycle (TCA cycle, Krebs cycle) (M00009)
  Proline biosynthesis, glutamate => proline (M00015)
  Lysine biosynthesis, succinyl-DAP pathway, aspartate => lysine (M00016)
  Threonine biosynthesis, aspartate => homoserine => threonine (M00018)
  Coenzyme A biosynthesis, pantothenate => CoA (M00120)
  Heme biosynthesis, plants and bacteria, glutamate => heme (M00121)
  Cobalamin biosynthesis, cobyrinate a,c-diamide => cobalamin (M00122)
  Biotin biosynthesis, pimeloyl-ACP/CoA => biotin (M00123)
  Assimilatory sulfate reduction, sulfate => H2S (M00176)
  Cytochrome bc1 complex respiratory unit (M00151)
  Cytochrome c oxidase, prokaryotes (M00155)
  Benzene degradation, benzene => catechol (M00548)
  UDP-Glc biosynthesis, Glc => UDP-Glc (M00549)
  Betaine biosynthesis, choline => betaine (M00555)
  Glycine cleavage system (M00621)
  Cytochrome o ubiquinol oxidase (M00417)
  Dissimilatory nitrate reduction, nitrate => ammonia (M00530)
  Benzoate degradation, benzoate => catechol / methylbenzoate => methylcatechol (M00551)
  Sulfur oxidation, SOX system, thiosulfate => sulfate (M00595)
  Nicotinate degradation, nicotinate => fumarate (M00622)
  Catechol ortho-cleavage, catechol => 3-oxoadipate (M00568)
  Isoleucine biosynthesis, threonine => 2-oxobutanoate => isoleucine (M00570)
  Catechol meta-cleavage, catechol => acetyl-CoA / 4-methylcatechol => propanoyl-CoA (M00569)
  F-type ATPase, prokaryotes and chloroplasts (M00157)
  Phosphate acetyltransferase-acetate kinase pathway, acetyl-CoA => acetate (M00579)
  Leucine biosynthesis, 2-oxoisovalerate => 2-oxoisocaproate (M00432)
  Fatty acid biosynthesis, initiation (M00082)
  Fatty acid biosynthesis, elongation (M00083)
  CAM (Crassulacean acid metabolism), dark (M00168)
  Pyruvate oxidation, pyruvate => acetyl-CoA (M00307)
  Phthalate degradation, phthalate => protocatechuate (M00623)
  beta-Oxidation (M00087)
  Phosphatidylethanolamine (PE) biosynthesis, PA => PS => PE (M00093)
  Reductive pentose phosphate cycle (Calvin cycle) (M00165)
  Arginine biosynthesis, ornithine => arginine (M00844)
  dTDP-L-Rha biosynthesis, Glc-1P => dTDP-L-Rha (M00793)
  Lipoic acid biosynthesis, plants and bacteria, octanoyl-ACP => dihydrolipoyl-E2/H (M00881)
  Molybdenum cofactor biosynthesis, GTP => molybdenum cofactor (M00880)
  Pyrimidine deoxyribonucleotide biosynthesis, UDP => dTTP (M00938)
  Betaine degradation, bacteria, betaine => pyruvate (M00975)
  Proline degradation, proline => glutamate (M00970)
  Guanine ribonucleotide degradation, GMP => Urate (M00959)
  UDP-GlcNAc biosynthesis, prokaryotes, Fru-6P => UDP-GlcNAc (M00909)
  Adenine ribonucleotide degradation, AMP => Urate (M00958)
  Ubiquinone biosynthesis, O2-independent, prokaryotes, chorismate (+ polyprenyl-PP) => ubiquinol (M00989)
  UDP-MurNAc biosynthesis, Fru-6P => UDP-MurNAc (M00995)
  GDP-L-Fuc biosynthesis, GDP-Man => GDP-L-Fuc (M01016)
  UDP-GalNAcA biosynthesis, UDP-GlcNAc => UDP-GalNAcA (M01036)
  PreQ1 biosynthesis, GTP => 7-Aminomethyl-7-deazaguanine (M00988)
  Ornithine-ammonia cycle (M00978)
  UDP-MurNAc biosynthesis, anhMurNAc => UDP-MurNAc (M00996)
  Sulfide oxidation, sulfide => sulfur (M00985)
  Methylcitrate cycle (M00982)
  GDP-Man biosynthesis, Fru-6P => GDP-Man (M01000)

## Related pathways
  Glycolysis / Gluconeogenesis; Citrate cycle (TCA cycle); Pentose phosphate pathway; Pentose and glucuronate interconversions; Fructose and mannose metabolism; Galactose metabolism; Ascorbate and aldarate metabolism; Fatty acid biosynthesis; Fatty acid degradation; Steroid biosynthesis; Ubiquinone and other terpenoid-quinone biosynthesis; Oxidative phosphorylation; Arginine biosynthesis; Purine metabolism; Pyrimidine metabolism; Alanine, aspartate and glutamate metabolism; Glycine, serine and threonine metabolism; Monobactam biosynthesis; Cysteine and methionine metabolism; Valine, leucine and isoleucine degradation; Valine, leucine and isoleucine biosynthesis; Lysine biosynthesis; Lysine degradation; Arginine and proline metabolism; Carbapenem biosynthesis; Histidine metabolism; Tyrosine metabolism; Phenylalanine metabolism; Chlorocyclohexane and chlorobenzene degradation; Benzoate degradation; Fluorobenzoate degradation; Furfural degradation; Tryptophan metabolism; Phenylalanine, tyrosine and tryptophan biosynthesis; Novobiocin biosynthesis; Phenazine biosynthesis; beta-Alanine metabolism; Taurine and hypotaurine metabolism; Phosphonate and phosphinate metabolism; Selenocompound metabolism; Cyanoamino acid metabolism; D-Amino acid metabolism; Glutathione metabolism; Starch and sucrose metabolism; Amino sugar and nucleotide sugar metabolism; Streptomycin biosynthesis; Polyketide sugar unit biosynthesis; Acarbose and validamycin biosynthesis; Lipopolysaccharide biosynthesis; O-Antigen nucleotide sugar biosynthesis; O-Antigen repeat unit biosynthesis; Exopolysaccharide biosynthesis; Peptidoglycan biosynthesis; Teichoic acid biosynthesis; Glycerolipid metabolism; Inositol phosphate metabolism; Glycerophospholipid metabolism; Ether lipid metabolism; alpha-Linolenic acid metabolism; Pyruvate metabolism; Dioxin degradation; Xylene degradation; Toluene degradation; Polycyclic aromatic hydrocarbon degradation; Chloroalkane and chloroalkene degradation; Naphthalene degradation; Aminobenzoate degradation; Glyoxylate and dicarboxylate metabolism; Nitrotoluene degradation; Propanoate metabolism; Ethylbenzene degradation; Styrene degradation; Butanoate metabolism; C5-Branched dibasic acid metabolism; One carbon pool by folate; Methane metabolism; Carbon fixation by Calvin cycle; Other carbon fixation pathways; Thiamine metabolism; Riboflavin metabolism; Vitamin B6 metabolism; Nicotinate and nicotinamide metabolism; Pantothenate and CoA biosynthesis; Biotin metabolism; Lipoic acid metabolism; Folate biosynthesis; Atrazine degradation; Porphyrin metabolism; Terpenoid backbone biosynthesis; Carotenoid biosynthesis; Pinene, camphor and geraniol degradation; Sesquiterpenoid and triterpenoid biosynthesis; Nitrogen metabolism; Sulfur metabolism; Caprolactam degradation; Steroid degradation; Biosynthesis of various other secondary metabolites; Biosynthesis of various antibiotics; Biosynthesis of various plant secondary metabolites; Biosynthesis of unsaturated fatty acids
